One subsystem of EMBL GEMs Photobacterium leiognathi ATCC 25521, a genome-scale metabolic model of Photobacterium leiognathi ATCC 25521: 20 reactions and 22 genes.
The model file names no subsystems; reactions are grouped by the subsystem or pathway that their identifiers have in BiGG, VMH, KEGG or MetaCyc, so a group may be only a fragment of its pathway.

reaction | equation | compartment | EC | gene rule | PMID
3-deoxy-D-arabino-heptulosonate 7-phosphate synthetase | D-Erythrose 4-phosphate + H2O + Phosphoenolpyruvate -> 2-Dehydro-3-deoxy-D-arabino-heptonate 7-phosphate + Phosphate | cytosol | 2.5.1.54 | WP_008988052.1 or WP_045062971.1 or WP_045063746.1 or WP_045065223.1 | -
3-dehydroquinate synthase | 2-Dehydro-3-deoxy-D-arabino-heptonate 7-phosphate -> 3-Dehydroquinate + Phosphate | cytosol | 4.2.3.4 | WP_045063282.1 | -
3-dehydroquinate dehydratase, irreversible | 3-Dehydroquinate -> 3-Dehydroshikimate + H2O | cytosol | 4.2.1.10 | WP_008986056.1 | -
Shikimate dehydrogenase | 3-Dehydroshikimate + H+ + NADPH <-> NADP+ + Shikimate | cytosol | 1.1.1.282 | WP_045064171.1 | -
Shikimate kinase | ATP + Shikimate -> ADP + H+ + Shikimate 5-phosphate | cytosol | 2.7.1.71 | WP_008988121.1 | -
3-phosphoshikimate 1-carboxyvinyltransferase | Phosphoenolpyruvate + Shikimate 5-phosphate <-> 5-O-(1-Carboxyvinyl)-3-phosphoshikimate + Phosphate | cytosol | 2.5.1.19 | WP_045062993.1 | -
Chorismate synthase | 5-O-(1-Carboxyvinyl)-3-phosphoshikimate -> Chorismate + Phosphate | cytosol | 4.2.3.5 | WP_045063662.1 | -
Anthranilate synthase | Chorismate + L-Glutamine -> Anthranilate + L-Glutamate + H+ + Pyruvate | cytosol | 4.1.3.27 | WP_045062968.1 and WP_045062970.1 | -
Anthranilate phosphoribosyltransferase | Anthranilate + 5-Phospho-alpha-D-ribose 1-diphosphate -> Diphosphate + N-(5-Phospho-D-ribosyl)anthranilate | cytosol | 2.4.2.18 | WP_045062968.1 | -
Phosphoribosylanthranilate isomerase (irreversible) | N-(5-Phospho-D-ribosyl)anthranilate -> 1-(2-Carboxyphenylamino)-1-deoxy-D-ribulose 5-phosphate | cytosol | 5.3.1.24 | WP_045062967.1 | -
Indole-3-glycerol-phosphate synthase | 1-(2-Carboxyphenylamino)-1-deoxy-D-ribulose 5-phosphate + H+ -> C'-(3-Indolyl)-glycerol 3-phosphate + CO2 + H2O | cytosol | 4.1.1.48 | WP_045062967.1 | -
Tryptophan synthase (indoleglycerol phosphate) | C'-(3-Indolyl)-glycerol 3-phosphate + L-Serine -> Glyceraldehyde 3-phosphate + H2O + L-Tryptophan | cytosol | 4.2.1.20 | WP_045062965.1 and WP_045062966.1 | -
Tryptophan synthase (indoleglycerol phosphate) | C'-(3-Indolyl)-glycerol 3-phosphate -> Glyceraldehyde 3-phosphate + Indole | cytosol | 4.2.1.20 | WP_045062965.1 and WP_045062966.1 | -
Tryptophan synthase (indole) | Indole + L-Serine -> H2O + L-Tryptophan | cytosol | 4.2.1.20 | WP_045062965.1 and WP_045062966.1 | -
Phenylalanine transaminase | 2-Oxoglutarate + L-Phenylalanine <-> L-Glutamate + Phenylpyruvate | cytosol | 2.6.1.9 | WP_008986821.1 or WP_008988340.1 or WP_045063262.1 or WP_045064281.1 | -
Tyrosine transaminase | 2-Oxoglutarate + L-Tyrosine <-> 3-(4-Hydroxyphenyl)pyruvate + L-Glutamate | cytosol | 2.6.1.1, 2.6.1.5, 2.6.1.57 | WP_008986821.1 or WP_045064281.1 | -
Chorismate mutase | Chorismate -> Prephenate | cytosol | 5.4.99.5 | WP_023933468.1 or WP_045062971.1 or WP_045066021.1 | -
Prephenate dehydrogenase | NAD+ + Prephenate -> 3-(4-Hydroxyphenyl)pyruvate + CO2 + NADH | cytosol | 1.3.1.12 | WP_045066021.1 | -
Prephenate dehydratase | H+ + Prephenate -> CO2 + H2O + Phenylpyruvate | cytosol | 4.2.1.91 | WP_023933468.1 | -
Phospho-L-tyrosine phosphatase (periplasmic) | H2O + Phosphotyrosine -> Phosphate + L-Tyrosine | periplasm | - | WP_045065067.1 | -

Subsystem: Tyrosine, Tryptophan, and Phenylalanine Metabolism